AGORA2 Escherichia coli KTE144: Benzoate degradation
Organism: Escherichia coli KTE144
4 reactions and 3 genes.

reaction | equation | compartment | EC | gene rule | PMID
3-oxoadipyl-CoA thiolase | CoA + 3-Oxoadipyl-CoA => Acetyl-CoA + Succinyl-CoA | cytosol | 2.3.1.174 | - | -
1,2-dihydrodihydroxybenzoate dehydrogenase | cis-1,2-dihydroxycyclohexa-3,5-diene-1-carboxylate + NAD+ => Catechol + CO2 + H+ + NADH | cytosol | 1.3.1.25 | WP_000347633.1 | -
benzoylformate carboxy-lyase | Benzoylformate + H+ <=> Benzaldehyde + CO2 | cytosol | - | A1YY_RS14220 | -
4-carboxymuconolactone decarboxylase | 2-Carboxy-2,5-dihydro-5-oxofuran-2-acetate + H+ => 5-Oxo-4,5-dihydrofuran-2-acetate + CO2 | cytosol | 4.1.1.44 | A1YY_RS15565 | -